Bacillus subtilis 46.1-3 (Dengtongchu/Genome-metabolic-model): Glutathione metabolism
Organism: Bacillus subtilis
3 reactions and 3 genes.
The model file names no subsystems; reactions are grouped by the subsystem or pathway that their identifiers have in BiGG, VMH, KEGG or MetaCyc, so a group may be only a fragment of its pathway.

1. Glutathione peroxidase, EC 1.11.1.9
   2 Reduced glutathione + Hydrogen peroxide => Oxidized glutathione + 2 H2O  (extracellular space)
   Genes: NODE_4_length_149056_cov_94_768980_21

2. Glutathione peridoxase, EC 1.11.1.9
   2 Reduced glutathione + Hydrogen peroxide => Oxidized glutathione + 2 H2O  (cytosol)
   Genes: NODE_10_length_104153_cov_97_679032_66

3. Glutathione hydralase (periplasmic), EC 3.4.19.13
   Reduced glutathione + H2O => Cys Gly + L-Glutamate  (cytosol)
   Genes: NODE_1_length_223798_cov_105_673043_111

Genes: NODE_4_length_149056_cov_94_768980_21, NODE_10_length_104153_cov_97_679032_66, NODE_1_length_223798_cov_105_673043_111